Oscillatoria-nigro-viridis (paromita98/RECONSTRUCTION-OF-GENOME-SCALE-METABOLIC-MODEL): oleate beta-oxidation (isomerase-dependent, yeast)
Organism: an organism or community that the file does not name
5 reactions.

reaction | equation | compartment | EC | gene rule | PMID
rxn09475_c0: acyl-CoA oxidase (octadecanoyl-CoA), peroxisomal | H+ + O2 + strcoa -> H2O2 + (2E)-Octadecenoyl-CoA | cytosol | 1.3.3.6 | - | -
rxn09476_c0: acyl-CoA oxidase (hexadecanoyl-CoA), peroxisomal | O2 + Palmitoyl-CoA -> H2O2 + (2E)-Hexadecenoyl-CoA | cytosol | 1.3.3.6 | - | -
rxn09477_c0: acyl-CoA oxidase | O2 + Myristoyl-CoA -> H2O2 + (2E)-Tetradecenoyl-CoA | cytosol | 1.3.3.6 | - | -
rxn09478_c0: acyl-CoA oxidase (dodecanoyl-CoA), peroxisomal | O2 + Lauroyl-CoA -> H2O2 + (2E)-Dodecenoyl-CoA | cytosol | 1.3.3.6 | - | -
rxn09479_c0: acyl-CoA oxidase (decanoyl-CoA), peroxisomal | O2 + Decanoyl-CoA -> H2O2 + (2E)-Decenoyl-CoA | cytosol | 1.3.3.6 | - | -